One subsystem of YK0001 (franciscozorrilla/melanie_screen_GEMs), a genome-scale metabolic model of an organism or community that the file does not name: 5 reactions and 5 genes.
The model file names no subsystems; reactions are grouped by the subsystem or pathway that their identifiers have in BiGG, VMH, KEGG or MetaCyc, so a group may be only a fragment of its pathway.

reaction | equation | compartment | EC | gene rule | PMID
L-arginine transport via ABC system | ATP [cytosol] + H2O [cytosol] + L-Arginine [extracellular space] -> ADP [cytosol] + L-Arginine [cytosol] + H+ [cytosol] + Phosphate [cytosol] | several | 3.6.3.21 | NZ_CP059048_1_11 or NZ_CP059048_1_1782 | -
Glycine transport via ABC system | ATP [cytosol] + H2O [cytosol] + Glycine [extracellular space] -> ADP [cytosol] + Glycine [cytosol] + H+ [cytosol] + Phosphate [cytosol] | several | - | NZ_CP059048_1_314 | -
L-lysine transport via ABC system | ATP [cytosol] + H2O [cytosol] + L-Lysine [extracellular space] -> ADP [cytosol] + H+ [cytosol] + L-Lysine [cytosol] + Phosphate [cytosol] | several | 3.6.3.21 | NZ_CP059048_1_11 or NZ_CP059048_1_2230 | -
L-serine transport via ABC system | ATP [cytosol] + H2O [cytosol] + L-Serine [extracellular space] -> ADP [cytosol] + H+ [cytosol] + Phosphate [cytosol] + L-Serine [cytosol] | several | - | NZ_CP059048_1_314 | -
L-threonine transport via ABC system | ATP [cytosol] + H2O [cytosol] + L-Threonine [extracellular space] -> ADP [cytosol] + H+ [cytosol] + Phosphate [cytosol] + L-Threonine [cytosol] | several | - | NZ_CP059048_1_1330 | -

Subsystem: ATP-driven transport